One subsystem of KBase model GCF_000833025.1, a genome-scale metabolic model of Myroides profundi: 21 reactions and 14 genes.
The model file names no subsystems; reactions are grouped by the subsystem or pathway that their identifiers have in BiGG, VMH, KEGG or MetaCyc, so a group may be only a fragment of its pathway.

- ATP + H2CO3 + Holo-[carboxylase] <=> ADP + Phosphate + H+ + Carboxybiotin-carboxyl-carrier protein in the cytosol. biotin-carboxyl-carrier-protein:carbon-dioxide ligase (ADP-forming) (EC 6.3.4.14), encoded by MPR_RS01155 and MPR_RS01150.
- CoA + H+ + hexadecanoyl-acp <=> Palmitoyl-CoA + ACP in the cytosol. [Acyl-carrier-protein] acetyltransferase, encoded by MPR_RS03020.
- H+ + Malonyl-CoA + ACP <=> CoA + Malonyl-acyl-carrierprotein- in the cytosol. Malonyl-CoA:[acyl-carrier-protein] S-malonyltransferase (EC 2.3.1.39, 2.3.1.85, 2.3.1.86), encoded by MPR_RS03020.
- Butyryl-ACP + Malonyl-acyl-carrierprotein- => CO2 + 3-Oxohexanoyl-[acp] + ACP in the cytosol. butyryl-[acyl-carrier protein]:malonyl-[acyl-carrier-protein] C-acyltransferase (decarboxylating) (EC 2.3.1.179, 2.3.1.180, 2.3.1.41), encoded by MPR_RS15720 and MPR_RS17380 and MPR_RS04945 and MPR_RS02305 and MPR_RS01160.
- NADP + D-3-Hydroxyhexanoyl-[acp] <=> NADPH + 3-Oxohexanoyl-[acp] in the cytosol. (3R)-3-Hydroxyhexanoyl-[acyl-carrier-protein]:NADP+ oxidoreductase (EC 1.1.1.100, 2.3.1.85, 2.3.1.86), encoded by MPR_RS09905 and MPR_RS01470 and MPR_RS08720.
- Acetyl-CoA + ACP <=> CoA + Acetyl-ACP in the cytosol. acetyl-CoA:[acyl-carrier-protein] S-acetyltransferase (EC 2.3.1.179, 2.3.1.180, 2.3.1.38), encoded by MPR_RS15720 and MPR_RS17380 and MPR_RS04945 and MPR_RS02305 and MPR_RS01160.
- Malonyl-acyl-carrierprotein- + Acetyl-ACP => CO2 + Acetoacetyl-ACP + ACP in the cytosol. Acyl-[acyl-carrier-protein]:malonyl-[acyl-carrier-protein] C-acyltransferase (decarboxylating) (EC 2.3.1.179, 2.3.1.180, 2.3.1.41), encoded by MPR_RS15720 and MPR_RS17380 and MPR_RS04945 and MPR_RS02305 and MPR_RS01160.
- NADP + (R)-3-Hydroxybutanoyl-[acyl-carrier protein] <=> NADPH + Acetoacetyl-ACP in the cytosol. (3R)-3-Hydroxybutanoyl-[acyl-carrier protein]:NADP+ oxidoreductase (EC 1.1.1.100, 2.3.1.85, 2.3.1.86), encoded by MPR_RS09905 and MPR_RS01470 and MPR_RS08720.
- H2O + 2 NADP + CO2 + Myristoyl-ACP + ACP => 2 NADPH + 2 H+ + Dodecanoyl-ACP + Malonyl-acyl-carrierprotein- in the cytosol. fatty-acyl-ACP synthase (n-C14:0ACP), mitochondrial, no gene assigned.
- Dodecanoyl-ACP + Malonyl-acyl-carrierprotein- => CO2 + 3-oxotetradecanoyl-acp + ACP in the cytosol. dodecanoyl-[acyl-carrier-protein]:malonyl-[acyl-carrier-protein] C-acyltransferase (decarboxylating) (EC 2.3.1.179, 2.3.1.180, 2.3.1.41), encoded by MPR_RS15720 and MPR_RS17380 and MPR_RS04945 and MPR_RS02305 and MPR_RS01160.
- NADP + HMA <=> NADPH + 3-oxotetradecanoyl-acp in the cytosol. (3R)-3-Hydroxytetradecanoyl-[acyl-carrier-protein]:NADP+ oxidoreductase (EC 1.1.1.100, 2.3.1.85, 2.3.1.86), encoded by MPR_RS09905 and MPR_RS01470 and MPR_RS08720.
- H+ + Hexanoyl-ACP + Malonyl-acyl-carrierprotein- => CO2 + 3-oxooctanoyl-acp + ACP in the cytosol. hexanoyl-[acyl-carrier protein]:malonyl-[acyl-carrier-protein] C-acyltransferase (decarboxylating) (EC 2.3.1.179, 2.3.1.180, 2.3.1.41), encoded by MPR_RS15720 and MPR_RS17380 and MPR_RS04945 and MPR_RS02305 and MPR_RS01160.
- NADP + (R)-3-Hydroxyoctanoyl-[acyl-carrier protein] <=> NADPH + H+ + 3-oxooctanoyl-acp in the cytosol. (3R)-3-Hydroxyoctanoyl-[acyl-carrier-protein]:NADP+ oxidoreductase (EC 1.1.1.100, 2.3.1.85, 2.3.1.86), encoded by MPR_RS09905 and MPR_RS01470 and MPR_RS08720.
- Decanoyl-ACP + Malonyl-acyl-carrierprotein- => CO2 + 3-oxododecanoyl-acp + ACP in the cytosol. Decanoyl-[acyl-carrier protein]:malonyl-[acyl-carrier-protein] C-acyltransferase (decarboxylating) (EC 2.3.1.179, 2.3.1.180, 2.3.1.41), encoded by MPR_RS17380 and MPR_RS01160 and MPR_RS04945 and MPR_RS02305 and MPR_RS15720.
- NADP + D-3-Hydroxydodecanoyl-[acp] <=> NADPH + 3-oxododecanoyl-acp in the cytosol. (3R)-3-Hydroxydodecanoyl-[acyl-carrier-protein]:NADP+ oxidoreductase (EC 1.1.1.100, 2.3.1.85, 2.3.1.86), encoded by MPR_RS09905 and MPR_RS01470 and MPR_RS08720.
- Myristoyl-ACP + Malonyl-acyl-carrierprotein- => CO2 + 3-oxohexadecanoyl-acp + ACP in the cytosol. Tetradecanoyl-[acyl-carrier protein]:malonyl-[acyl-carrier-protein] C-acyltransferase (decarboxylating) (EC 2.3.1.179, 2.3.1.180, 2.3.1.41), encoded by MPR_RS15720 and MPR_RS17380 and MPR_RS04945 and MPR_RS02305 and MPR_RS01160.
- NADP + R-3-hydroxypalmitoyl-acyl-carrierprotein- <=> NADPH + 3-oxohexadecanoyl-acp in the cytosol. (3R)-3-Hydroxypalmitoyl-[acyl-carrier-protein]:NADP+ oxidoreductase (EC 1.1.1.100, 2.3.1.85, 2.3.1.86), encoded by MPR_RS09905 and MPR_RS01470 and MPR_RS08720.
- Octanoyl-ACP + Malonyl-acyl-carrierprotein- => CO2 + 3-oxodecanoyl-acp + ACP in the cytosol. Octanoyl-[acyl-carrier protein]:malonyl-[acyl-carrier-protein] C-acyltransferase (decarboxylating) (EC 2.3.1.179, 2.3.1.180, 2.3.1.41), encoded by MPR_RS17380 and MPR_RS01160 and MPR_RS04945 and MPR_RS02305 and MPR_RS15720.
- NADP + (R)-3-Hydroxydecanoyl-[acyl-carrier protein] <=> NADPH + H+ + 3-oxodecanoyl-acp in the cytosol. (3R)-3-Hydroxydecanoyl-[acyl-carrier-protein]:NADP+ oxidoreductase (EC 1.1.1.100, 2.3.1.85, 2.3.1.86), encoded by MPR_RS09905 and MPR_RS01470 and MPR_RS08720.
- ATP + CoA + hexadecenoate => PPi + AMP + Hexadecenoyl-CoA in the cytosol. fatty-acid--CoA ligase (hexadecenoate), peroxisomal, encoded by MPR_RS05305 and MPR_RS00025 and MPR_RS07210.
- ATP + CoA + Palmitate => PPi + AMP + H+ + Palmitoyl-CoA in the cytosol. Palmitate:CoA ligase (AMP-forming) (EC 6.2.1.3), encoded by MPR_RS05305 and MPR_RS00025 and MPR_RS07210.

Genes: MPR_RS15720, MPR_RS17380, MPR_RS04945, MPR_RS02305, MPR_RS01160, MPR_RS01155, MPR_RS01150, MPR_RS03020, MPR_RS09905, MPR_RS01470, MPR_RS08720, MPR_RS05305, MPR_RS00025, MPR_RS07210

Subsystem: Fatty acid biosynthesis